Cardiolipin Biosynthesis CL(8:0/i-13:0/i-13:0/i-14:0) (SMP0432923)

Organism: Mus musculus
Category: Metabolite Pathway / Metabolic

Description
Cardiolipin (CL) is an important component of the inner mitochondrial membrane where it constitutes about 20% of the total lipid composition. It is essential for the optimal function of numerous enzymes that are involved in mitochondrial energy metabolism (Wikipedia). Cardiolipin biosynthesis occurs mainly in the mitochondria, but there also exists an alternative synthesis route for CDP-diacylglycerol that takes place in the endoplasmic reticulum. This second route may supplement this pathway. All membrane-localized enzymes are coloured dark green in the image. First, dihydroxyacetone phosphate (or glycerone phosphate) from glycolysis is used by the cytosolic enzyme glycerol-3-phosphate dehydrogenase [NAD(+)] to synthesize sn-glycerol 3-phosphate. Second, the mitochondrial outer membrane enzyme glycerol-3-phosphate acyltransferase esterifies an acyl-group to the sn-1 position of sn-glycerol 3-phosphate to form 1-acyl-sn-glycerol 3-phosphate (lysophosphatidic acid or LPA). Third, the enzyme 1-acyl-sn-glycerol-3-phosphate acyltransferase converts LPA into phosphatidic acid (PA or 1,2-diacyl-sn-glycerol 3-phosphate) by esterifying an acyl-group to the sn-2 position of the glycerol backbone. PA is then transferred to the inner mitochondrial membrane to continue cardiolipin synthesis. Fourth, magnesium-dependent phosphatidate cytidylyltransferase catalyzes the conversion of PA into CDP-diacylglycerol. Fifth, CDP-diacylglycerol--glycerol-3-phosphate 3-phosphatidyltransferase synthesizes phosphatidylglycerophosphate (PGP). Sixth, phosphatidylglycerophosphatase and protein-tyrosine phosphatase dephosphorylates PGP to form phosphatidylglycerol (PG). Last, cardiolipin synthase catalyzes the synthesis of cardiolipin by transferring a phosphatidyl group from a second CDP-diacylglycerol to PG. It requires a divalent metal cation cofactor.

References
PMID 3027100, PMID 3755721, PMID 3015943, PMID 1721057, PMID 16682971, PMID 16141072